Reactions with no subsystem in an organism or community that the file does not name (part 1 of 2)
Subsystem of Metabolism of lipids (systemsomicslab/MSLipidMapper), a genome-scale metabolic model of an organism or community that the file does not name. It holds 251 reactions.

reaction | equation | compartment | EC | gene rule | PMID
reaction_10843222: dehydrogenation of 4-cis-decenoyl-CoA to form 2-trans-4-cis-decadienoyl-CoA | FAD + 4-cis-decenoyl-CoA → 2-trans-4-cis-decadienoyl-CoA + FADH2 | mitochondrial matrix | 1.3.99.3 | - | -
reaction_10912471: holo-FDPS dimer binds NBPs | NBPs + holo-FDPS dimer → holo-FDPS dimer:NBPs | cytosol | - | - | -
reaction_10882984: PIAS4 SUMOylates VDR with SUMO2 | 2 SUMO2:UBE2I + Hr96 → 2 lwr + Hr96 | nucleoplasm | - | - | -
reaction_10842936: palmitoyl-CoA+FAD => trans-Hexadec-2-enoyl-CoA+FADH2 | PalmCoA + H+ + FAD → trans-Hexadec-2-enoyl-CoA + FADH2 | mitochondrial matrix | 1.3.99.3 | - | -
reaction_10842938: trans-Hexadec-2-enoyl-CoA+H2O => (S)-3-Hydroxyhexadecanoyl-CoA | H2O + trans-Hexadec-2-enoyl-CoA → (S)-3-Hydroxyhexadecanoyl-CoA | mitochondrial matrix | 4.2.1.17 | - | -
reaction_10842940: (S)-3-Hydroxyhexadecanoyl-CoA+NAD => 3-Oxopalmitoyl-CoA+NADH+H | (S)-3-Hydroxyhexadecanoyl-CoA + NAD+ → H+ + NADH + 3-Oxopalmitoyl-CoA | mitochondrial matrix | 1.1.1.35 | - | -
reaction_10842942: 3-Oxopalmitoyl-CoA+CoA-SH => myristoyl-CoA+acetyl-CoA | CoA-SH + 3-Oxopalmitoyl-CoA → MYS-CoA + Ac-CoA | mitochondrial matrix | 2.3.1.16 | - | -
reaction_10840988: acetoacetyl-CoA+acetyl-CoA => HMG-CoA + CoASH | ACA-CoA + Ac-CoA → CoA-SH + HMG CoA | mitochondrial matrix | 2.3.3.10 | - | -
reaction_10842958: 3-Oxohexanoyl-CoA+CoA-SH => Butanoyl-CoA + acetyl-CoA | CoA-SH + 3-Oxohexanoyl-CoA → Ac-CoA + BT-CoA | mitochondrial matrix | 2.3.1.16 | - | -
reaction_10904320: ACAA2 tetramer transfers acyl group from Ac-CoA to acyl-CoA forming 3OA-CoA and CoA-SH | acyl-CoA + Ac-CoA → CoA-SH + 3OA-CoA | mitochondrial matrix | 2.3.1.16 | - | -
reaction_10892126: ACSF3 ligates CoA-SH to VLCFA | VLCFA + CoA-SH + ATP → AMP + PPi + VLCFA-CoA | mitochondrial matrix | - | - | -
reaction_10904333: ACSS3 ligates CoA to CH3COO- | CoA-SH + ATP + CH3COO- → AMP + PPi + Ac-CoA | mitochondrial matrix | 6.2.1.1 | - | -
reaction_10840980: 2 acetyl-CoA <=> acetoacetyl-CoA + CoA | 2 Ac-CoA → ACA-CoA + CoA-SH | mitochondrial matrix | 2.3.1.9 | - | -
reaction_10842964: 3-Oxooctanoyl-CoA+CoA-SH => Hexanoyl-CoA + acetyl-CoA | CoA-SH + 3-Oxooctanoyl-CoA → Ac-CoA + HX-CoA | mitochondrial matrix | 2.3.1.16 | - | -
reaction_10842962: Hexanoyl-CoA+FAD => trans-Hex-2-enoyl-CoA+FADH2 | H+ + FAD + HX-CoA → trans-Hex-2-enoyl-CoA + FADH2 | mitochondrial matrix | 1.3.99.3 | - | -
reaction_10842960: trans-Hex-2-enoyl-CoA+H2O<=>(S)-Hydroxyhexanoyl-CoA | trans-Hex-2-enoyl-CoA + H2O → (S)-Hydroxyhexanoyl-CoA | mitochondrial matrix | 4.2.1.17 | - | -
reaction_10841178: acetoacetyl-CoA + CoA <=> 2 acetyl-CoA | ACA-CoA + CoA-SH → 2 Ac-CoA | mitochondrial matrix | 2.3.1.9 | - | -
reaction_10842944: 3-Oxododecanoyl-CoA+CoA-SH => Decanoyl-CoA + acetyl-CoA | CoA-SH + 3-Oxododecanoyl-CoA → Ac-CoA + DEC-CoA | mitochondrial matrix | 2.3.1.16 | - | -
reaction_10842982: Decanoyl-CoA+FAD => trans-Dec-2-enoyl-CoA+FADH2 | H+ + FAD + DEC-CoA → tdec2-CoA + FADH2 | mitochondrial matrix | 1.3.99.3 | - | -
reaction_10907848: MECR dimer reduces tdec2-CoA to DEC-CoA | NADPH + tdec2-CoA + H+ → NADP+ + DEC-CoA | mitochondrial matrix | 1.3.1.38 | - | -
reaction_10842980: trans-Dec-2-enoyl-CoA+H2O => (S)-Hydroxydecanoyl-CoA | tdec2-CoA + H2O → (S)-Hydroxydecanoyl-CoA | mitochondrial matrix | 4.2.1.17 | - | -
reaction_10851052: CPT2 converts acylcarnitine to acyl-CoA | C8-C18 Acyl-CAR + CoA-SH → C8-C18 Acyl-CoA + CAR | mitochondrial matrix | - | - | -
reaction_10842978: 3-Oxodecanoyl-CoA+CoA-SH => Octanoyl-CoA + acetyl-CoA | 3-Oxodecanoyl-CoA + CoA-SH → Octanoyl-CoA + Ac-CoA | mitochondrial matrix | 2.3.1.16 | - | -
reaction_10842976: Octanoyl-CoA+FAD => trans-Oct-2-enoyl-CoA+FADH2 | Octanoyl-CoA + H+ + FAD → FADH2 + trans-Oct-2-enoyl-CoA | mitochondrial matrix | 1.3.99.3 | - | -
reaction_10842966: trans-Oct-2-enoyl-CoA+H2O => (S)-Hydroxyoctanoyl-CoA | H2O + trans-Oct-2-enoyl-CoA → (S)-Hydroxyoctanoyl-CoA | mitochondrial matrix | 4.2.1.17 | - | -
reaction_10842920: 3-Oxotetradecanoyl-CoA+CoA-SH => Lauroyl-CoA + acetyl-CoA | CoA-SH + 3-Oxotetradecanoyl-CoA → LAU-CoA + Ac-CoA | mitochondrial matrix | 2.3.1.16 | - | -
reaction_10892118: ACSF2 ligates CoA-SH to MCFA | MCFA + CoA-SH + ATP → AMP + MCFA-CoA + PPi | mitochondrial matrix | 6.2.1.3 | - | -
reaction_10842956: Butanoyl-CoA+FAD => Crotonoyl-CoA+FADH2 | H+ + FAD + BT-CoA → Crotonoyl-CoA + FADH2 | mitochondrial matrix | 1.3.99.3 | - | -
reaction_10842946: Crotonoyl-CoA+H2O => (S)-3-Hydroxybutanoyl-CoA | H2O + Crotonoyl-CoA → 3HB-CoA | mitochondrial matrix | 4.2.1.17 | - | -
reaction_10841176: HMG CoA => acetoacetic acid + acetyl CoA | HMG CoA → ACA + Ac-CoA | mitochondrial matrix | 4.1.3.4 | - | -
reaction_10840978: acetoacetic acid + NADH + H+ <=> beta-hydroxybutyrate + NAD+ | H+ + ACA + NADH → NAD+ + bHBA | mitochondrial matrix | 1.1.1.30 | - | -
reaction_10840990: D-beta hydroxybutyrate+NAD+ <=> acetoacetate+NADH+H+ | NAD+ + bHBA → H+ + ACA + NADH | mitochondrial matrix | 1.1.1.30 | - | -
reaction_10841166: OXCT dimers transfer CoA from SUCC-CoA to ACA, forming ACA-CoA | ACA + SUCC-CoA → SUCCA + ACA-CoA | mitochondrial matrix | 2.8.3.5 | - | -
reaction_10859471: PXLP-SGPL1 cleaves sphingoid-1-phosphates | S1P,SPAP → HXAL,HD2NAL + PETA | cytosol | 4.1.2.27 | - | -
reaction_10870424: PETA is dephosphorylated to ETA by PHOSPHO1 | H2O + PETA → Pi + ETA | cytosol | 3.1.3.75 | - | -
reaction_10870505: ETA is phosphorylated to PETA by CHK/ETNK | ATP + ETA → ADP + PETA | cytosol | 2.7.1.82 | - | -
reaction_10870470: PETA and CTP are condensed to CDP-ETA by PCY2 | CTP + PETA → CDP-ETA + PPi | cytosol | 2.7.7.14 | - | -
reaction_10857013: 2-hydroxyphytanoyl-CoA => pristanal + formyl-CoA | 3S2HPhy-CoA → FOR-CoA + Pristanal | peroxisomal matrix | - | - | -
reaction_10857001: ALDH3A2-2 oxidizes pristanal to pristanate | NAD+ + Pristanal + H2O → 2 H+ + NADH + pristanate | peroxisomal matrix | 1.2.1.3 | - | -
reaction_10857027: pristanate + CoA-SH + ATP => pristanoyl-CoA + AMP + pyrophosphate | pristanate + CoA-SH + ATP → (2R) Pristanoyl-CoA + AMP + PPi | peroxisomal matrix | - | - | -
reaction_10857123: Isomerization of (2R)-pristanoyl-CoA to (2S)-pristanoyl-CoA | (2R) Pristanoyl-CoA → (2S) Pristanoyl-CoA | peroxisomal matrix | - | - | -
reaction_10857121: (2S)-pristanoyl-CoA + O2 => trans-2,3-dehydropristanoyl-CoA + H2O2 (ACOX3) | O2 + (2S) Pristanoyl-CoA → trans-2,3-dehydropristanoyl-CoA + H2O2 | peroxisomal matrix | - | - | -
reaction_10857126: trans-2,3-dehydropristanoyl-CoA + H2O => 3-hydroxypristanoyl-CoA | trans-2,3-dehydropristanoyl-CoA + H2O → 3-hydroxypristanoyl-CoA | peroxisomal matrix | 4.2.1.150, 4.2.1.74 | - | -
reaction_10857128: 3-hydroxypristanoyl-CoA + NAD+ => 3-ketoxypristanoyl-CoA + NADH + H+ | NAD+ + 3-hydroxypristanoyl-CoA → H+ + NADH + 3-ketopristanoyl-CoA | peroxisomal matrix | - | - | -
reaction_10857130: 3-ketopristanoyl-CoA + CoASH => 4,8,12-trimethyltridecanoyl-CoA + propionyl-CoA | 3-ketopristanoyl-CoA + CoA-SH → 4,8,12-trimethyltridecanoyl-CoA + propionyl CoA | peroxisomal matrix | 2.3.1.176 | - | -
reaction_10857159: propionyl-CoA + carnitine => propionylcarnitine + CoASH | CAR + propionyl CoA → Propionylcarnitine + CoA-SH | peroxisomal matrix | 2.3.1.7 | - | -
reaction_10857024: phytanate + CoA-SH + ATP => phytanoyl-CoA + AMP + pyrophosphate | Phytanate + CoA-SH + ATP → AMP + PPi + Phytanoyl-CoA | peroxisomal matrix | 6.2.1.24 | - | -
reaction_10850134: Thiolysis of 3alpha,7alpha-dihydroxy-5beta-cholan-24-one-CoA yields chenodeoxycholoyl-CoA (3alpha,7alpha-dihydroxy-5beta-cholan-24-one-CoA) and propionyl CoA | CoA-SH + 3a,7a-dihydroxy-5b-cholest-24-one-CoA → chenodeoxycholoyl-CoA + propionyl CoA | peroxisomal matrix | 2.3.1.176 | - | -
reaction_10916853: SLC27A2-mediated ligation of peroxisomal fatty acid and CoASH | VLCFA + CoA-SH + ATP → VLCFA-CoA + AMP + PPi | peroxisomal matrix | - | - | -
reaction_10877163: Formation of DHA-CoA catalysed by sterol carrier protein X (SCPx) | 1-3-oxo-THA-CoA + CoA-SH → propionyl CoA + DHA-CoA | peroxisomal matrix | 2.3.1.176 | - | -
reaction_10849663: Thiolysis of 3alpha,7alpha,12alpha-trihydroxy-5beta-cholan-24-one-CoA yields choloyl-CoA (3alpha,7alpha,12alpha-trihydroxy-5beta-cholan-24-one-CoA) and propionyl CoA | 3a,7a,12a-trihydroxy-5b-cholest-24-one-CoA + CoA-SH → choloyl-CoA + propionyl CoA | peroxisomal matrix | 2.3.1.176 | - | -
reaction_10857111: ACOX2:FAD, ACOXL:FAD oxidise (2S)-pristanoyl-CoA to trans-2,3-dehydropristanoyl-CoA | O2 + (2S) Pristanoyl-CoA → trans-2,3-dehydropristanoyl-CoA + H2O2 | peroxisomal matrix | - | - | -
reaction_10892204: AWAT1 transfers acyl group from acyl-CoA to ARACOH, forming wax esters | Acyl-CoA + ARACOH → CoA-SH + arachidyl ester | endoplasmic reticulum lumen | 2.3.1.75 | - | -
reaction_10901230: DBI, ACBD7 bind MCFA-CoA and LCFA-CoA | MCFA-CoA, LCFA-CoA + DBI, (ACBD7) → DBI,ACBD7:MCFA-CoA,LCFA-CoA | endoplasmic reticulum lumen | - | - | -
reaction_10877771: PGH2 is isomerised to PGD2 by PTGDS | PGH2 → PGD2 | endoplasmic reticulum lumen | 5.3.99.2 | - | -
reaction_10901251: ACBD6 binds LCFA-CoA | Acbp-Ank + LCFA-CoA → ACBD6:LCFA-CoA | cytosol | - | - | -
reaction_10850205: 5Beta-cholestan-7alpha,12alpha,27-triol-3-one is reduced to 5beta-cholestan-3alpha,7alpha,12alpha,27-tetrol | H+ + 5beta-cholestan-7alpha,12alpha,27-triol-3-one + NADPH → NADP+ + 5beta-cholestan-3alpha,7alpha,12alpha,27-tetrol | cytosol | 1.1.1.2 | - | -
reaction_10857151: 4,8-dimethylnonanoyl-CoA + carnitine => 4,8-dimethylnonanoylcarnitine + CoASH | 4,8-dimethylnonanoyl-CoA + CAR → 4,8-dimethylnonanoylcarnitine + CoA-SH | peroxisomal matrix | 2.3.1.137 | - | -
reaction_10850201: 5beta-cholestan-7alpha,24(S)-diol-3-one is reduced to 5beta-cholestan-3alpha,7alpha,24(S)-triol | H+ + NADPH + 5beta-cholestan-7alpha,24(S)-diol-3-one → NADP+ + 5beta-cholestan-3alpha,7alpha,24(S)-triol | cytosol | 1.1.1.2 | - | -
reaction_10905008: ALPI dimer hydrolyses phosphate monoesters | phosphate monoester + H2O → Alcohol + Pi | extracellular region | 3.1.3.1 | - | -
reaction_10910015: HPGD dimer oxidises RvD1 to 17(S)-oxo-RvD1 and 8-oxo-17(S)-RvD1 | NAD+ + RvD1 → 17(S)-oxo-RvD1, 8-oxo-17(S)-RvD1 + H+ + NADH | cytosol | 1.1.1.141 | - | -
reaction_10850452: 17-Hydroxypregnenolone is dehydrogenated to form pregn-5-ene-3,20-dione-17-ol | NAD+ + 17aHPREG → H+ + NADH + pregn-5-ene-3,20-dione-17-ol | cytosol | 1.1.1.145 | - | -
reaction_10850215: Pregn-5-ene-3,20-dione-17-ol isomerizes to 17-hydroxyprogesterone | pregn-5-ene-3,20-dione-17-ol → 17aHPROG | cytosol | 5.3.3.1 | - | -
reaction_10892143: ALDH3B1 oxidises HXAL to PALM | H2O + NAD+ + HXAL → H+ + NADH + PALM | cytosol | 1.2.1.5 | - | -
reaction_10851250: ACSL1,3,5,6 ligate CoA to PALM to form PALM-CoA | CoA-SH + ATP + PALM → PALM-CoA + H2O + AMP + PPi | cytosol | 6.2.1.3 | - | -
reaction_10857263: FAR1 reduces PalmCoA to HXOL | PALM-CoA + 2 H+ + 2 NADPH → CoA-SH + 2 NADP+ + HXOL | cytosol | - | - | -
reaction_10864017: ACSL3,4 ligate CoA to AA to form AA-CoA | CoA-SH + ATP + AA → AA-CoA + H2O + AMP + PPi | cytosol | 6.2.1.3 | - | -
reaction_10863985: ELOVL1,2,3,5 elongate AA-CoA and Mal-CoA to 3ODCT-CoA | AA-CoA + H+ + Mal-CoA → CoA-SH + 3ODCT-CoA + CO2 | cytosol | 2.3.1.199 | - | -
reaction_10845784: Cytosolic cholate and chenodeoxycholate are conjugated with Coenzyme A (SLC27A5 BACS) | CoA-SH + CCA,CDCA + ATP → H2O + choloyl-CoA; chenodeoxycholoyl-CoA + AMP + PPi | cytosol | 6.2.1.3 | - | -
reaction_10849606: THCA is conjugated with Coenzyme A (SLC27A5 BACS) | CoA-SH + ATP + THCA → 25(R) THCA-CoA + AMP + PPi | cytosol | 6.2.1.3 | - | -
reaction_10892110: ACSBG1,2 ligates CoA-SH to VLCFA, forming VLCFA-CoA | CoA-SH + VLCFA + ATP → VLCFA-CoA + AMP + PPi | cytosol | - | - | -
reaction_10850119: THCA is conjugated with Coenzyme A (SLC27A2 VLCS) | CoA-SH + ATP + THCA → 25(R) THCA-CoA + AMP + PPi | cytosol | 6.2.1.3 | - | -
reaction_10850121: DHCA is conjugated with Coenzyme A (SLC27A5 BACS) | CoA-SH + ATP + DHCA → 25(R) DHCA-CoA + AMP + PPi | cytosol | 6.2.1.3 | - | -
reaction_10850191: 3,7,24THCA is conjugated with Coenzyme A (SLC27A5 BACS) | CoA-SH + 3,7,24THCA + ATP → H2O + 3,7,24THCA-CoA + AMP + PPi | cytosol | 6.2.1.3 | - | -
reaction_10912602: SLC27A2 ligates CoA to bempedoic acid to form ETC-1002-CoA | CoA-SH + ATP + bempedoic acid → ETC-1002-CoA + AMP + PPi | cytosol | 6.2.1.3 | - | -
reaction_10912606: ACLY tetramer binds ETC-1002-CoA | ETC-1002-CoA + ACLY tetramer → ACLY tetramer:ETC-1002-CoA | cytosol | - | - | -
reaction_10850123: DHCA is conjugated with Coenzyme A (SLC27A2 VLCS) | CoA-SH + ATP + DHCA → 25(R) DHCA-CoA + AMP + PPi | cytosol | 6.2.1.3 | - | -
reaction_10850195: 3,7,24THCA is conjugated with Coenzyme A (SLC27A2 VLCS) | CoA-SH + 3,7,24THCA + ATP → H2O + 3,7,24THCA-CoA + AMP + PPi | cytosol | 6.2.1.3 | - | -
reaction_10842414: ACLY tetramer transforms CIT to Ac-CoA | CoA-SH + CIT + ATP → Pi + OA + Ac-CoA + ADP | cytosol | 2.3.3.8 | - | -
reaction_10853878: Cho is acetylated to AcCho by CHAT | Ac-CoA + Cho → CoA-SH + AcCho | cytosol | 2.3.1.6 | - | -
reaction_10904655: Btn-ACACB:2Mn2+ polymer carboxylates Ac-CoA to form Mal-CoA | HCO3- + ATP + Ac-CoA → Pi + H+ + Mal-CoA + ADP | cytosol | 6.4.1.2 | - | -
reaction_10863994: ELOVL3,6,7 elongate PALM-CoA and Mal-CoA to 3OOD-CoA | PALM-CoA + H+ + Mal-CoA → CoA-SH + CO2 + 3OOD-CoA | cytosol | 2.3.1.199 | - | -
reaction_10864002: HSD17B3,12 hydrogenates 3OOD-CoA to 3HODC-CoA | H+ + NADPH + 3OOD-CoA → 3HODC-CoA + NADP+ | cytosol | 1.1.1.330 | - | -
reaction_10842489: Conversion of malonyl-CoA and acetyl-CoA to palmitate | 14 H+ + 14 NADPH + Ac-CoA + 7 Mal-CoA → 6 H2O + 8 CoA-SH + 14 NADP+ + 7 CO2 + PALM | cytosol | 2.3.1.85 | - | -
reaction_10863997: ELOVL7 elongates ICS-CoA and Mal-CoA to 3ODC-CoA | ICS-CoA + H+ + Mal-CoA → CoA-SH + CO2 + 3ODC-CoA | cytosol | 2.3.1.199 | - | -
reaction_10842451: Btn-ACACA:2Mn2+ polymer carboxylates Ac-CoA to form Mal-CoA | HCO3- + ATP + Ac-CoA → Pi + H+ + Mal-CoA + ADP | cytosol | 6.4.1.2 | - | -
reaction_10849486: HMGCS1 condenses Ac-CoA and ACA-CoA to form bHMG-CoA | ACA-CoA + H2O + Ac-CoA → CoA-SH + H+ + bHMG-CoA | cytosol | 2.3.3.10 | - | -
reaction_10849496: HMGCR dimer reduces bHMG-CoA to MVA | 2 H+ + bHMG-CoA + 2 NADPH → CoA-SH + 2 NADP+ + MVA | cytosol | 1.1.1.34 | - | -
reaction_10849506: Mevalonate is phosphorylated to mevalonate-5-phosphate | ATP + MVA → H+ + MVA5P + ADP | cytosol | 2.7.1.36 | - | -
reaction_10849534: Mevalonate-5-phosphate is further phosphorylated | MVA5P + ATP → MVA5PP + ADP | cytosol | 2.7.4.2 | - | -
reaction_10849526: MVD decarboxylates MVA5PP to IPPP | ATP + MVA5PP → Pi + IPPP + ADP | cytosol | 4.1.1.33 | - | -
reaction_10849481: FDPS dimer transfers IPPP to DMAPP | DMAPP + IPPP → GPP + PPi | cytosol | 2.5.1.1 | - | -
reaction_10912464: GGPS1 hexamer transfers IPPP to GPP | GPP + IPPP → FAPP + PPi | cytosol | 2.5.1.10 | - | -
reaction_10849478: FDPS dimer transfers IPPP to GPP | GPP + IPPP → FAPP + PPi | cytosol | 2.5.1.10 | - | -
reaction_10912467: GGPS1 hexamer transfers IPPP to DMAPP | DMAPP + IPPP → GPP + PPi | cytosol | 2.5.1.1 | - | -
reaction_10849516: Isopentenyl pyrophosphate rearranges to dimethylallyl pyrophosphate | IPPP → DMAPP | cytosol | 5.3.3.2 | - | -
reaction_10893716: HMGCLL1:Mg2+ cleaves bHMG-CoA to Ac-CoA and ACA | bHMG-CoA → ACA + Ac-CoA | cytosol | 4.1.3.4 | - | -
reaction_10901190: ACAT2 condenses 2 Ac-CoA to form ACA-CoA | 2 Ac-CoA → ACA-CoA + H2O + CoA-SH | cytosol | 2.3.1.9 | - | -
reaction_10851126: Formation of Malonyl-CoA from Acetyl-CoA (liver) | HCO3- + ATP + Ac-CoA → Pi + H+ + Mal-CoA + ADP | cytosol | 6.4.1.2 | - | -
reaction_10901303: AWAT2 transfers PALM from PALM-CoA to HXOL, forming palmityl palmitate ester | PALM-CoA + HXOL → CoA-SH + PALM-PALM | cytosol | 2.3.1.75 | - | -
reaction_10857269: FAR2 reduces PalmCoA to HXOL | PALM-CoA + 2 H+ + 2 NADPH → CoA-SH + 2 NADP+ + HXOL | cytosol | - | - | -
reaction_10901305: AWAT2 transfers PALM from PALM-CoA to atROL, forming atR-PALM | PALM-CoA + atROL → CoA-SH + atR-PALM | cytosol | 2.3.1.76 | - | -
reaction_10842905: 2-trans-Dodecenoyl-CoA+H2O =>( S)-3-Hydroxydodecanoyl-CoA | H2O + 2-trans-Dodecenoyl-CoA → (S)-3-Hydroxydodecanoyl-CoA | mitochondrial matrix | 4.2.1.17 | - | -
reaction_10871603: S1P hydrolyzes SREBP1A,1C,2 | SREBP1A,1C,2:SCAP → 4 SREBP + SCAP tetramer | Golgi membrane | 3.4.21.1, 3.4.21.10, 3.4.21.102, 3.4.21.20, 3.4.21.21, 3.4.21.22, 3.4.21.26, 3.4.21.27, 3.4.21.34, 3.4.21.35, 3.4.21.36, 3.4.21.38, 3.4.21.39, 3.4.21.4, 3.4.21.41, 3.4.21.42, 3.4.21.43, 3.4.21.45, 3.4.21.46, 3.4.21.47, 3.4.21.48, 3.4.21.5, 3.4.21.53, 3.4.21.54, 3.4.21.59, 3.4.21.6, 3.4.21.61, 3.4.21.62, 3.4.21.68, 3.4.21.69, 3.4.21.7, 3.4.21.71, 3.4.21.73, 3.4.21.75, 3.4.21.78, 3.4.21.79, 3.4.21.83, 3.4.21.88, 3.4.21.9, 3.4.21.92, 3.4.21.93, 3.4.21.94 | - | -
reaction_10904157: p-Y389,400-RUFY1 binds PI3P | PI3P + phospho-CG14261 → p-Y389,400-RUFY1:PI3P | early endosome membrane | - | - | -
reaction_10857161: acetyl-CoA + carnitine => acetylcarnitine + CoASH | Ac-CoA + CAR → CoA-SH + ACAR | peroxisomal matrix | 2.3.1.7 | - | -
reaction_10892193: PXLP-K278-ETNPPL tetramer hydrolyses PETA | PETA + H2O → Pi + CH3CHO + NH3 | mitochondrial matrix | 4.2.3.2 | - | -
reaction_10909777: LTA4H:Zn2+ hydrolyses 5S,6S-epoxy-18(R)-HEPE to 18(R)-RvE1 | H2O + 5S,6S-epoxy-18(R)-HEPE → 18(R)-RvE1 | cytosol | 3.3.2.10 | - | -
reaction_10857882: PPARA binds RXRA | usp + Peroxisome Proliferator Receptor Element (PPRE) + Eip75B → PPARA:RXRA heterodimer | nucleoplasm | - | - | -
reaction_10857879: PPARA:RXRA binds Corepressors of PPARA | Corepressors of PPARalpha + PPARA:RXRA heterodimer + ebi + ebi → PPARA:RXRA:Corepressors | nucleoplasm | - | - | -
reaction_10857876: Fatty acid ligands activate PPARA | PPARA:RXRA:Corepressors + Coactivators of PPARalpha + FABP1:ligands of PPARA → PPARA:RXRA Coactivator complex + Corepressors of PPARalpha + fabp | nucleoplasm | - | - | -
reaction_10912600: PPARA binds fibrates | PPARA:RXRA:Corepressors + fibrates → Corepressors of PPARalpha + PPARA:RXRA:fibrates | nucleoplasm | - | - | -
reaction_10889345: PTPLs dehydrate VLC3HA-CoA to VLCTDA-CoA | VLC3HA-CoA → H2O + 2,3-TE-CoA | cytosol | 4.2.1.150, 4.2.1.74 | - | -
reaction_10907147: Phospholipid phosphatase 6 hydrolyses Presqualene diphosphate to presqualene monophosphate | H2O + PSQPP → PSMP + Pi + H+ | cytosol | - | - | -
reaction_10870407: PI is exchanged with PC by PITPNB | PC + PI:PITPNB → PC:PITPNB + PI | Golgi membrane | - | - | -
reaction_10877795: PGH2 is isomerised to PGD2 by HPGDS | PGH2 → PGD2 | cytosol | 5.3.99.2 | - | -
reaction_10877763: PGD2 is reduced to 11-epi-PGF2a by AKRIC3 | PGD2 + H+ + NADPH → 11epi-PGF2a + NADP+ | cytosol | 1.1.1.188 | - | -
reaction_10843713: Isomerization of 3-trans-decenoyl-CoA to form trans-dec-2-enoyl-CoA | 3-trans-decenoyl-CoA → tdec2-CoA | mitochondrial matrix | - | - | -
reaction_10854935: AcCho is hydrolyzed to Cho and acetate by ACHE | AcCho + H2O → acetate + Cho | extracellular region | 3.1.1.7 | - | -
reaction_10850311: 4,4-dimethylcholesta-8(9),14,24-trien-3beta-ol is reduced to 4,4-dimethylcholesta-8(9),24-dien-3beta-ol [LBR] | H+ + NADPH + 4,4DMCHtOL → 14DMLANOL + NADP+ | nuclear envelope | 1.3.1.70 | - | -
reaction_10850223: HSD11B2,HSD11B1 dimer oxidise CORT to COR | NADP+ + CORT → COR + H+ + NADPH | cytosol | - | - | -
reaction_10910017: LTA4H:Zn2+ hydrolyses 16S,17S-epoxy-DHA to (N)PD1 | H2O + 16S,17S-epoxy-DHA → (N)PD1 | cytosol | 3.3.2.10 | - | -
reaction_10871253: Beta-galactosidases hydrolyse mobilized GM1 to mobilized GM2 | H2O + PSAP(195-273):GM1:PE → PSAP(195-273):GM2:PE + Gal | lysosomal lumen | 3.2.1.23 | - | -